A KEGG organism pathway
Organism: Dyella jiangningensis (Prokaryotes > Bacteria > other Gammaproteobacteria > Dyella) (part 5 of 8)
The steps and any description are KEGG's general ones. This genome's genes are matched to them by orthology.

[Reaction sequence 68]
3. 2-Oxo-3-hydroxy-4-phosphobutanoate <=> O-Phospho-4-hydroxy-L-threonine. O-Phospho-4-hydroxy-L-threonine + 2-Oxoglutarate <=> 2-Oxo-3-hydroxy-4-phosphobutanoate + L-Glutamate (R05085, EC 2.6.1.52). Catalysed by phosphoserine aminotransferase: CH75_07290.
4. O-Phospho-4-hydroxy-L-threonine <=> 2-Amino-3-oxo-4-phosphonooxybutyrate. O-Phospho-4-hydroxy-L-threonine + NAD+ <=> 2-Amino-3-oxo-4-phosphonooxybutyrate + NADH + H+ (R05681, EC 1.1.1.262). Catalysed by 4-hydroxythreonine-4-phosphate dehydrogenase: CH75_16430.
5. 2-Amino-3-oxo-4-phosphonooxybutyrate <=> 3-Amino-2-oxopropyl phosphate. 2-Amino-3-oxo-4-phosphonooxybutyrate <=> 3-Amino-2-oxopropyl phosphate + CO2 (R07406, EC 1.1.1.262). Catalysed by 4-hydroxythreonine-4-phosphate dehydrogenase: CH75_16430.
6. 3-Amino-2-oxopropyl phosphate <=> Pyridoxine phosphate. 3-Amino-2-oxopropyl phosphate + 1-Deoxy-D-xylulose 5-phosphate <=> Pyridoxine phosphate + Orthophosphate + 2 H2O (R05838, EC 2.6.99.2). Catalysed by pyridoxine 5-phosphate synthase: CH75_20365.
7. Pyridoxine phosphate <=> Pyridoxal phosphate. Pyridoxine phosphate + Oxygen <=> Hydrogen peroxide + Pyridoxal phosphate (R00278, EC 1.4.3.5). Catalysed by pyridoxamine 5'-phosphate oxidase: CH75_02070.

[Reaction sequence 69 (genes listed for only part of it)]
1. D-Glucose 1-phosphate <=> ADP-glucose. Reaction R00948. No gene is listed for this step.
2. ADP-glucose <=> Amylose. ADP-glucose + Amylose <=> ADP + Amylose (R02421, EC 2.4.1.21). Catalysed by starch synthase: CH75_08210.
3. Amylose <=> Starch (R02110, EC 2.4.1.18). Catalysed by 1,4-alpha-glucan branching enzyme: CH75_08205.
4. Starch <=> Maltodextrin. Starch + n H2O <=> (n+1) Maltodextrin (R11261, EC 3.2.1.68). Catalysed by isoamylase: CH75_08180, CH75_21335.
5. Maltodextrin <=> 1-alpha-D-[(1->4)-alpha-D-Glucosyl](n-1)-alpha-D-glucopyranoside (R01824, EC 5.4.99.15). Catalysed by (1->4)-alpha-D-glucan 1-alpha-D-glucosylmutase: CH75_08190.
6. 1-alpha-D-[(1->4)-alpha-D-Glucosyl](n-1)-alpha-D-glucopyranoside <=> alpha,alpha-Trehalose. 1-alpha-D-[(1->4)-alpha-D-Glucosyl](n-1)-alpha-D-glucopyranoside + H2O <=> alpha,alpha-Trehalose + Maltodextrin (R11256, EC 3.2.1.141). Catalysed by maltooligosyltrehalose trehalohydrolase: CH75_08200.

[Reaction sequence 70 (genes listed for only part of it)]
1. D-Glucose 1-phosphate <=> UDP-glucose. Reaction R00289 (CH75_06160), as in step 3 of reaction sequence 48.
2. UDP-glucose <=> UDP-glucuronate. Reaction R00286 (CH75_10840), as in step 1 of reaction sequence 54.
3. UDP-glucuronate <=> beta-D-Glucuronoside. Reaction R01383. No gene is listed for this step.
4. beta-D-Glucuronoside <=> D-Glucuronate. H2O + beta-D-Glucuronoside <=> D-Glucuronate + Alcohol (R01478, EC 3.2.1.31). Catalysed by beta-glucuronidase: CH75_08625.
5. D-Glucuronate <=> L-Gulonate. L-Gulonate + NADP+ <=> D-Glucuronate + NADPH + H+ (R01481, EC 1.1.1.2). Catalysed by alcohol dehydrogenase (NADP+): CH75_09660.
6. L-Gulonate <=> L-Gulono-1,4-lactone. Reaction R02933. No gene is listed for this step.
7. L-Gulono-1,4-lactone => Ascorbate. Reaction R03184 then R00647 or R10053. No gene is listed for this step.

[Reaction sequence 71 (genes listed for only part of it)]
1. AMP <=> IMP. Reaction R00181. No gene is listed for this step.
2. IMP <=> Inosine. IMP + H2O <=> Inosine + Orthophosphate (R01126, EC 3.1.3.5). Catalysed by 5'-nucleotidase: CH75_04480; 5'/3'-nucleotidase: CH75_11235.
3. From the substrate of step 1: AMP <=> Adenosine. AMP + H2O <=> Adenosine + Orthophosphate (R00183, EC 3.1.3.5). Catalysed by 5'-nucleotidase: CH75_04480; 5'/3'-nucleotidase: CH75_11235.
4. Adenosine <=> Inosine. Adenosine + H2O <=> Inosine + Ammonia (R01560, EC 3.5.4.4). Catalysed by purine-nucleoside/S-methyl-5'-thioadenosine phosphorylase / adenosine deaminase: CH75_15975.
5. Inosine <=> Hypoxanthine. Inosine + Orthophosphate <=> Hypoxanthine + alpha-D-Ribose 1-phosphate (R01863, EC 2.4.2.1). Catalysed by purine-nucleoside/S-methyl-5'-thioadenosine phosphorylase / adenosine deaminase: CH75_15975.
6. Hypoxanthine <=> Xanthine. Reaction R01768 or R01769. No gene is listed for this step.
7. Xanthine <=> Urate. Reaction R02103 or R02107. No gene is listed for this step.

[Reaction sequence 72 (genes listed for only part of it)]
1. UDP-N-acetyl-alpha-D-glucosamine <=> UDP-N-acetyl-2-amino-2-deoxy-D-glucuronate. UDP-N-acetyl-alpha-D-glucosamine + 2 NAD+ + H2O <=> UDP-N-acetyl-2-amino-2-deoxy-D-glucuronate + 2 NADH + 2 H+ (R00421, EC 1.1.1.136). Catalysed by UDP-N-acetyl-D-glucosamine/UDP-N-acetyl-D-galactosamine dehydrogenase: CH75_11005.
2. UDP-N-acetyl-2-amino-2-deoxy-D-glucuronate <=> UDP-2-acetamido-2-deoxy-alpha-D-ribo-hex-3-uluronate. UDP-N-acetyl-2-amino-2-deoxy-D-glucuronate + NAD+ <=> UDP-2-acetamido-2-deoxy-alpha-D-ribo-hex-3-uluronate + NADH + H+ (R10140, EC 1.1.1.335). Catalysed by UDP-N-acetyl-2-amino-2-deoxyglucuronate dehydrogenase: CH75_07775.
3. UDP-2-acetamido-2-deoxy-alpha-D-ribo-hex-3-uluronate <=> UDP-2-acetamido-3-amino-2,3-dideoxy-alpha-D-glucuronate. UDP-2-acetamido-2-deoxy-alpha-D-ribo-hex-3-uluronate + L-Glutamate <=> UDP-2-acetamido-3-amino-2,3-dideoxy-alpha-D-glucuronate + 2-Oxoglutarate (R10141, EC 2.6.1.98). Catalysed by UDP-2-acetamido-2-deoxy-ribo-hexuluronate aminotransferase: CH75_07785.
4. UDP-2-acetamido-3-amino-2,3-dideoxy-alpha-D-glucuronate <=> UDP-2,3-diacetamido-2,3-dideoxy-alpha-D-glucuronate. Acetyl-CoA + UDP-2-acetamido-3-amino-2,3-dideoxy-alpha-D-glucuronate <=> CoA + UDP-2,3-diacetamido-2,3-dideoxy-alpha-D-glucuronate (R10100, EC 2.3.1.201). Catalysed by UDP-2-acetamido-3-amino-2,3-dideoxy-glucuronate N-acetyltransferase: CH75_07780.
5. UDP-2,3-diacetamido-2,3-dideoxy-alpha-D-glucuronate <=> UDP-2,3-diacetamido-2,3-dideoxy-alpha-D-mannuronate. Reaction R09600. No gene is listed for this step.

[Reaction sequence 73 (genes listed for only part of it)]
1. L-Glutamate <=> 4-Aminobutanoate. Reaction R00261. No gene is listed for this step.
2. 4-Aminobutanoate <=> Succinate semialdehyde. 4-Aminobutanoate + 2-Oxoglutarate <=> Succinate semialdehyde + L-Glutamate (R01648, EC 2.6.1.19). Catalysed by 4-aminobutyrate aminotransferase / (S)-3-amino-2-methylpropionate transaminase / 5-aminovalerate transaminase: CH75_02885.
3. Succinate semialdehyde <=> Succinate. Succinate semialdehyde + NAD+ + H2O <=> Succinate + NADH + H+ (R00713, EC 1.2.1.16). Catalysed by succinate-semialdehyde dehydrogenase / glutarate-semialdehyde dehydrogenase: gabD (CH75_09650). Alternatively: Succinate semialdehyde + NADP+ + H2O <=> Succinate + NADPH + H+ (R00714, EC 1.2.1.16, 1.2.1.79). Catalysed by succinate-semialdehyde dehydrogenase / glutarate-semialdehyde dehydrogenase: gabD.

[Reaction sequence 74 (genes listed for only part of it)]
1. Tetrahydrofolate <=> 5,10-Methylenetetrahydrofolate. 5,10-Methylenetetrahydrofolate + Glycine + H2O <=> Tetrahydrofolate + L-Serine (R00945, EC 2.1.2.1). Catalysed by glycine hydroxymethyltransferase: glyA (CH75_01595).
2. 5,10-Methylenetetrahydrofolate <=> 5,10-Methenyltetrahydrofolate. 5,10-Methylenetetrahydrofolate + NADP+ <=> 5,10-Methenyltetrahydrofolate + NADPH (R01220, EC 1.5.1.5). Catalysed by methylenetetrahydrofolate dehydrogenase (NADP+) / methenyltetrahydrofolate cyclohydrolase: CH75_07430.
3. 5,10-Methenyltetrahydrofolate <=> 10-Formyltetrahydrofolate. 5,10-Methenyltetrahydrofolate + H2O <=> 10-Formyltetrahydrofolate + H+ (R01655, EC 3.5.4.9). Catalysed by methylenetetrahydrofolate dehydrogenase (NADP+) / methenyltetrahydrofolate cyclohydrolase: CH75_07430.
4. 10-Formyltetrahydrofolate <=> Tetrahydrofolate. Reaction R00943. No gene is listed for this step.

[Reaction sequence 75 (genes listed for only part of it)]
1. Pyruvate <=> (R)-2-Methylmalate. Reaction R07399. No gene is listed for this step.
2. (R)-2-Methylmalate <=> 2-Methylmaleate. (R)-2-Methylmalate <=> 2-Methylmaleate + H2O (R03896, EC 4.2.1.35). Catalysed by 3-isopropylmalate/(R)-2-methylmalate dehydratase large subunit: CH75_21155; 3-isopropylmalate/(R)-2-methylmalate dehydratase small subunit: CH75_21150.
3. 2-Methylmaleate <=> D-erythro-3-Methylmalate. 2-Methylmaleate + H2O <=> D-erythro-3-Methylmalate (R03898, EC 4.2.1.35). Catalysed by 3-isopropylmalate/(R)-2-methylmalate dehydratase large subunit: CH75_21155; 3-isopropylmalate/(R)-2-methylmalate dehydratase small subunit: CH75_21150.
4. D-erythro-3-Methylmalate <=> 2-Oxobutanoate. 2-Oxobutanoate + CO2 + NADH + H+ <=> D-erythro-3-Methylmalate + NAD+ (R00994, EC 1.1.1.85). Catalysed by 3-isopropylmalate dehydrogenase: CH75_21145.

[Reaction sequence 76 (genes listed for only part of it)]
1. 5-(2-Hydroxyethyl)-4-methylthiazole <=> 4-Methyl-5-(2-phosphooxyethyl)thiazole. Reaction R04448. No gene is listed for this step.
2. New starting compound: 4-Amino-5-hydroxymethyl-2-methylpyrimidine <=> 4-Amino-2-methyl-5-(phosphooxymethyl)pyrimidine. ATP + 4-Amino-5-hydroxymethyl-2-methylpyrimidine <=> ADP + 4-Amino-2-methyl-5-(phosphooxymethyl)pyrimidine (R03471, EC 2.7.1.49). Catalysed by hydroxymethylpyrimidine/phosphomethylpyrimidine kinase: CH75_04160.
3. 4-Amino-2-methyl-5-(phosphooxymethyl)pyrimidine <=> 4-Amino-5-hydroxymethyl-2-methylpyrimidine diphosphate. Reaction R04509 (CH75_04160), as in step 7 of reaction sequence 67.
4. 4-Amino-5-hydroxymethyl-2-methylpyrimidine diphosphate + 4-Methyl-5-(2-phosphooxyethyl)thiazole <=> Thiamin monophosphate. 4-Amino-5-hydroxymethyl-2-methylpyrimidine diphosphate + 4-Methyl-5-(2-phosphooxyethyl)thiazole <=> Diphosphate + Thiamin monophosphate (R03223, EC 2.5.1.3). Catalysed by thiamine-phosphate pyrophosphorylase: CH75_22620.

[Reaction sequence 77 (genes listed for only part of it)]
1. 3-Phospho-D-glycerate <=> 3-Phosphonooxypyruvate. 3-Phospho-D-glycerate + NAD+ <=> 3-Phosphonooxypyruvate + NADH + H+ (R01513, EC 1.1.1.95). Catalysed by D-3-phosphoglycerate dehydrogenase / 2-oxoglutarate reductase: CH75_02655.
2. 3-Phosphonooxypyruvate <=> O-Phospho-L-serine. O-Phospho-L-serine + 2-Oxoglutarate <=> 3-Phosphonooxypyruvate + L-Glutamate (R04173, EC 2.6.1.52). Catalysed by phosphoserine aminotransferase: CH75_07290.
3. O-Phospho-L-serine <=> L-Serine. Reaction R00582. No gene is listed for this step.

[Reaction sequence 78 (genes listed for only part of it)]
1. Dimethylallyl diphosphate + Isopentenyl diphosphate <=> Geranyl diphosphate. Dimethylallyl diphosphate + Isopentenyl diphosphate <=> Diphosphate + Geranyl diphosphate (R01658, EC 2.5.1.1). Catalysed by farnesyl diphosphate synthase: CH75_14280.
2. Geranyl diphosphate + Isopentenyl diphosphate <=> trans,trans-Farnesyl diphosphate. Geranyl diphosphate + Isopentenyl diphosphate <=> Diphosphate + trans,trans-Farnesyl diphosphate (R02003, EC 2.5.1.10). Catalysed by farnesyl diphosphate synthase: CH75_14280.
3. trans,trans-Farnesyl diphosphate + Isopentenyl diphosphate <=> Geranylgeranyl diphosphate. Reaction R02061. No gene is listed for this step.

[Reaction sequence 79 (genes listed for only part of it)]
1. D-Galactose <=> alpha-D-Galactose (R10619, EC 5.1.3.3). Catalysed by aldose 1-epimerase: CH75_19345, CH75_20985, CH75_21390.
2. alpha-D-Galactose <=> alpha-D-Galactose 1-phosphate. Reaction R01092. No gene is listed for this step.
3. alpha-D-Galactose 1-phosphate + UDP-glucose <=> UDP-alpha-D-galactose + D-Glucose 1-phosphate. Reaction R00955. No gene is listed for this step.
4. UDP-alpha-D-galactose <=> UDP-glucose. UDP-glucose <=> UDP-alpha-D-galactose (R00291, EC 5.1.3.2). Catalysed by UDP-glucose 4-epimerase: CH75_01135, CH75_02420, CH75_07845, CH75_11130, CH75_24215.

[Reaction sequence 80 (genes listed for only part of it)]
1. GMP <=> Guanosine. GMP + H2O <=> Guanosine + Orthophosphate (R01227, EC 3.1.3.5). Catalysed by 5'-nucleotidase: CH75_04480; 5'/3'-nucleotidase: CH75_11235.
2. Guanosine <=> Guanine. Guanosine + Orthophosphate <=> Guanine + alpha-D-Ribose 1-phosphate (R02147, EC 2.4.2.1). Catalysed by purine-nucleoside/S-methyl-5'-thioadenosine phosphorylase / adenosine deaminase: CH75_15975.
3. Guanine <=> Xanthine. Reaction R01676. No gene is listed for this step.
4. Xanthine <=> Urate. Reaction R02103 or R02107. No gene is listed for this step.

[Reaction sequence 81 (genes listed for only part of it)]
1. S,S-Dimethyl-beta-propiothetin <=> 3-(Methylthio)propanoate. Reaction R10333. No gene is listed for this step.
2. 3-(Methylthio)propanoate <=> 3-(Methylthio)propanoyl-CoA. ATP + 3-(Methylthio)propanoate + CoA <=> AMP + Diphosphate + 3-(Methylthio)propanoyl-CoA (R10820, EC 6.2.1.44). Catalysed by 3-(methylthio)propionyl---CoA ligase: CH75_07865.
3. 3-(Methylthio)propanoyl-CoA <=> 3-(Methylthio)acryloyl-CoA. 3-(Methylthio)propanoyl-CoA + Acceptor <=> 3-(Methylthio)acryloyl-CoA + Reduced acceptor (R11130, EC 1.3.99.41). Catalysed by 3-(methylsulfanyl)propanoyl-CoA dehydrogenase: CH75_01905.
4. 3-(Methylthio)acryloyl-CoA <=> Methanethiol + Acetaldehyde. Reaction R10936. No gene is listed for this step.

[Further reactions]
3-Oxopropanoate <=> 3-Hydroxypropanoate. 3-Hydroxypropanoate + NADP+ <=> 3-Oxopropanoate + NADPH + H+ (R09289, EC 1.1.1.-). Catalysed by 3-hydroxypropanoate dehydrogenase: CH75_22430.
3-Hydroxypropionyl-CoA <=> Propenoyl-CoA. 3-Hydroxypropionyl-CoA <=> Propenoyl-CoA + H2O (R03045, EC 4.2.1.17). Catalysed by 3-hydroxyacyl-CoA dehydrogenase / enoyl-CoA hydratase / 3-hydroxybutyryl-CoA epimerase: CH75_10825.
Propenoyl-CoA <=> Propanoyl-CoA. Propanoyl-CoA + NADP+ <=> Propenoyl-CoA + NADPH + H+ (R00919, EC 1.3.1.-). Catalysed by acrylyl-CoA reductase (NADPH): CH75_05535.
2-Hydroxymuconate semialdehyde <=> 2-Hydroxymuconate. 2-Hydroxymuconate semialdehyde + NAD+ + H2O <=> 2-Hydroxymuconate + NADH + H+ (R02762, EC 1.2.1.85). Catalysed by aminomuconate-semialdehyde/2-hydroxymuconate-6-semialdehyde dehydrogenase: CH75_03340.
2-Hydroxymuconate <=> gamma-Oxalocrotonate (R03966, EC 5.3.2.6). Catalysed by 4-oxalocrotonate tautomerase: CH75_12965.
2-Hydroxy-5-methyl-cis,cis-muconic semialdehyde <=> 2-Hydroxy-5-methyl-cis,cis-muconate. 2-Hydroxy-5-methyl-cis,cis-muconic semialdehyde + NAD+ + H2O <=> 2-Hydroxy-5-methyl-cis,cis-muconate + NADH + H+ (R05353, EC 1.2.1.85). Catalysed by aminomuconate-semialdehyde/2-hydroxymuconate-6-semialdehyde dehydrogenase: CH75_03340.
2-Hydroxy-5-methyl-cis,cis-muconate <=> 2-Oxo-5-methyl-cis-muconate (R05389, EC 5.3.2.6). Catalysed by 4-oxalocrotonate tautomerase: CH75_12965.
3-Oxo-OPC8-CoA <=> OPC6-CoA. OPC6-CoA + Acetyl-CoA <=> CoA + 3-Oxo-OPC8-CoA (R07891, EC 2.3.1.16). Catalysed by acetyl-CoA acyltransferase: CH75_07370.
3-Oxo-OPC6-CoA <=> OPC4-CoA. OPC4-CoA + Acetyl-CoA <=> CoA + 3-Oxo-OPC6-CoA (R07895, EC 2.3.1.16). Catalysed by acetyl-CoA acyltransferase: CH75_07370.
3-Oxo-OPC4-CoA <=> (+)-7-Isojasmonic acid CoA. (+)-7-Isojasmonic acid CoA + Acetyl-CoA <=> CoA + 3-Oxo-OPC4-CoA (R07899, EC 2.3.1.16). Catalysed by acetyl-CoA acyltransferase: CH75_07370.
Acetoacetyl-CoA <=> (R)-3-Hydroxybutanoyl-CoA. (R)-3-Hydroxybutanoyl-CoA + NADP+ <=> Acetoacetyl-CoA + NADPH + H+ (R01977, EC 1.1.1.36). Catalysed by acetoacetyl-CoA reductase: CH75_03945, CH75_05080.
2-Oxoglutarate <=> L-Glutamate. L-Glutamate + NADP+ + H2O <=> 2-Oxoglutarate + Ammonia + NADPH + H+ (R00248, EC 1.4.1.13). Catalysed by glutamate synthase (NADPH) large chain: gltB (CH75_22000); glutamate synthase (NADPH) small chain: CH75_22005.
D-Erythrose 4-phosphate + Glycerone phosphate <=> Sedoheptulose 1,7-bisphosphate. Sedoheptulose 1,7-bisphosphate <=> Glycerone phosphate + D-Erythrose 4-phosphate (R01829, EC 4.1.2.13). Catalysed by fructose-bisphosphate aldolase, class I: CH75_00775, CH75_23855; fructose-bisphosphate aldolase, class I: CH75_13860.
Cobyrinate <=> Cob(II)yrinate a,c diamide. Cobyrinate + 2 L-Glutamine + 2 ATP + 2 H2O <=> Cob(II)yrinate a,c diamide + 2 L-Glutamate + 2 ADP + 2 Orthophosphate (R05815, EC 6.3.5.11). Catalysed by cobyrinic acid a,c-diamide synthase: CH75_15930.
Geranylgeranyl diphosphate <=> Prephytoene diphosphate. 2 Geranylgeranyl diphosphate <=> Diphosphate + Prephytoene diphosphate (R02065, EC 2.5.1.32). Catalysed by 15-cis-phytoene synthase: CH75_03490.
Prephytoene diphosphate <=> 15-cis-Phytoene. Prephytoene diphosphate <=> Diphosphate + 15-cis-Phytoene (R04218, EC 2.5.1.32). Catalysed by 15-cis-phytoene synthase: CH75_03490.
5-Aminopentanoate <=> 5-Oxopentanoate. 5-Aminopentanoate + 2-Oxoglutarate <=> 5-Oxopentanoate + L-Glutamate (R02274, EC 2.6.1.48). Catalysed by 4-aminobutyrate aminotransferase / (S)-3-amino-2-methylpropionate transaminase / 5-aminovalerate transaminase: CH75_02885.
5-Oxopentanoate <=> Glutarate. 5-Oxopentanoate + NAD+ + H2O <=> Glutarate + NADH + H+ (R02401, EC 1.2.1.20). Catalysed by succinate-semialdehyde dehydrogenase / glutarate-semialdehyde dehydrogenase: gabD.
Glutaryl-CoA <=> Crotonoyl-CoA. Glutaryl-CoA + Electron-transferring flavoprotein <=> Crotonoyl-CoA + Reduced electron-transferring flavoprotein + CO2 (R02488, EC 1.3.8.6). Catalysed by glutaryl-CoA dehydrogenase: CH75_04495.
1,4-Dihydroxy-2-naphthoyl-CoA <=> 1,4-Dihydroxy-2-naphthoate. 1,4-Dihydroxy-2-naphthoyl-CoA + H2O <=> 1,4-Dihydroxy-2-naphthoate + CoA (R07262, EC 3.1.2.28). Catalysed by 1,4-dihydroxy-2-naphthoyl-CoA hydrolase: CH75_22165.
L-2-Aminoadipate 6-semialdehyde <=> L-2-Aminoadipate (R13037). Catalysed by L-aminoadipate-semialdehyde dehydrogenase: CH75_04655.
Hydrogenobyrinate <=> Hydrogenobyrinate a,c diamide. Hydrogenobyrinate + 2 L-Glutamine + 2 ATP + 2 H2O <=> Hydrogenobyrinate a,c diamide + 2 Orthophosphate + 2 L-Glutamate + 2 ADP (R05224, EC 6.3.5.9). Catalysed by cobyrinic acid a,c-diamide synthase: CH75_15930.
Hydroxypyruvate <=> D-Glycerate. D-Glycerate + NAD+ <=> Hydroxypyruvate + NADH + H+ (R01388, EC 1.1.1.81). Catalysed by glyoxylate/hydroxypyruvate/2-ketogluconate reductase: CH75_11925.
2-Phosphoglycolate <=> Glycolate. 2-Phosphoglycolate + H2O <=> Glycolate + Orthophosphate (R01334, EC 3.1.3.18). Catalysed by phosphoglycolate phosphatase: CH75_00795, CH75_23875.
Glycolate + Oxygen <=> Glyoxylate + Hydrogen peroxide (R00475, EC 1.1.3.15). Catalysed by glycolate dehydrogenase iron-sulfur subunit: CH75_22940.
Hydroxypyruvate <=> D-Glycerate. D-Glycerate + NADP+ <=> Hydroxypyruvate + NADPH + H+ (R01392, EC 1.1.1.79, 1.1.1.81). Catalysed by glyoxylate/hydroxypyruvate/2-ketogluconate reductase: CH75_11925.
D-Glycerate <=> 3-Phospho-D-glycerate. ATP + D-Glycerate <=> ADP + 3-Phospho-D-glycerate (R01514, EC 2.7.1.31). Catalysed by D-glycerate 3-kinase: CH75_02065.
Demethylmenaquinol <=> Menaquinol. Demethylmenaquinol + S-Adenosyl-L-methionine <=> Menaquinol + S-Adenosyl-L-homocysteine (R09736, EC 2.1.1.163). Catalysed by demethylmenaquinone methyltransferase / 2-methoxy-6-polyprenyl-1,4-benzoquinol methylase: CH75_18960.
D-Xylulose <=> D-Xylulose 5-phosphate. ATP + D-Xylulose <=> ADP + D-Xylulose 5-phosphate (R01639, EC 2.7.1.17). Catalysed by xylulokinase: CH75_19435.
trans-Cinnamate <=> cis-3-(3-Carboxyethenyl)-3,5-cyclohexadiene-1,2-diol. trans-Cinnamate + Oxygen + NADH + H+ <=> cis-3-(3-Carboxyethenyl)-3,5-cyclohexadiene-1,2-diol + NAD+ (R06783, EC 1.14.12.19). Catalysed by 3-phenylpropionate/trans-cinnamate dioxygenase ferredoxin component: CH75_02845.
(GlcA)2 (GlcNAc)1 (S)1 <=> (GlcA)1 (GlcNAc)1 (S)1. G13040 + H2O <=> G09660 + D-Glucuronate (R07818, EC 3.2.1.31). Catalysed by beta-glucuronidase: CH75_08625.
5-Carboxy-2-pentenoyl-CoA <=> (3S)-3-Hydroxyadipyl-CoA. 5-Carboxy-2-pentenoyl-CoA + H2O <=> (3S)-3-Hydroxyadipyl-CoA (R06942, EC 4.2.1.17). Catalysed by 3-hydroxyacyl-CoA dehydrogenase / enoyl-CoA hydratase / 3-hydroxybutyryl-CoA epimerase: CH75_10825.
(3S)-3-Hydroxyadipyl-CoA <=> 3-Oxoadipyl-CoA. (3S)-3-Hydroxyadipyl-CoA + NAD+ <=> 3-Oxoadipyl-CoA + NADH + H+ (R06941, EC 1.1.1.35). Catalysed by 3-hydroxyacyl-CoA dehydrogenase / enoyl-CoA hydratase / 3-hydroxybutyryl-CoA epimerase: CH75_10825.
3-Oxoadipyl-CoA <=> Succinyl-CoA. Succinyl-CoA + Acetyl-CoA <=> CoA + 3-Oxoadipyl-CoA (R00829, EC 2.3.1.16). Catalysed by acetyl-CoA acyltransferase: CH75_07370.
Coproporphyrin III <=> Fe-coproporphyrin III. Fe-coproporphyrin III + 2 H+ <=> Coproporphyrin III + Fe2+ (R11329, EC 4.99.1.9). Catalysed by protoporphyrin/coproporphyrin ferrochelatase: CH75_21960.
L-Galactose <=> L-Galactono-1,4-lactone. L-Galactose + NAD+ <=> L-Galactono-1,4-lactone + NADH + H+ (R07675, EC 1.1.1.122). Catalysed by D-threo-aldose 1-dehydrogenase: CH75_08615.
Oxaloacetate <=> L-Aspartate. L-Aspartate + 2-Oxoglutarate <=> Oxaloacetate + L-Glutamate (R00355, EC 2.6.1.1). Catalysed by aspartate aminotransferase: CH75_12485.
Pyruvate <=> L-Alanine. L-Alanine + 2-Oxoglutarate <=> Pyruvate + L-Glutamate (R00258, EC 2.6.1.2). Catalysed by alanine-synthesizing transaminase: CH75_17695.
Anthraniloyl-CoA <=> 2-Methylquinolin-4-ol. Anthraniloyl-CoA + 2 Malonyl-CoA <=> 2-Methylquinolin-4-ol + 3 CO2 + 3 CoA (R12049, EC 2.3.1.-). Catalysed by acyl carrier protein: CH75_03625, CH75_05320, CH75_19255.
Indoleglycerol phosphate <=> Indole. Indoleglycerol phosphate <=> Indole + D-Glyceraldehyde 3-phosphate (R02340, EC 4.2.1.20). Catalysed by tryptophan synthase alpha chain: CH75_11870; tryptophan synthase beta chain: CH75_11875.
Acetate <=> Acetyl phosphate. ATP + Acetate <=> ADP + Acetyl phosphate (R00315, EC 2.7.2.1). Catalysed by acetate kinase: CH75_07575.
Acetate <=> Acetyl-CoA. ATP + Acetate + CoA <=> AMP + Diphosphate + Acetyl-CoA (R00235, EC 6.2.1.1). Catalysed by acetyl-CoA synthetase: CH75_20385.
5,10-Methylenetetrahydrofolate <=> 5-Methyltetrahydrofolate. 5-Methyltetrahydrofolate + NAD+ <=> 5,10-Methylenetetrahydrofolate + NADH + H+ (R07168, EC 1.5.1.54). Catalysed by methylenetetrahydrofolate reductase (NADH): CH75_00410, CH75_23495.
Thiamin monophosphate <=> Thiamine. Thiamin monophosphate + H2O <=> Thiamine + Orthophosphate (R02135, EC 3.1.3.1, 3.1.3.100). Catalysed by alkaline phosphatase: CH75_21420; ribosome biogenesis GTPase / thiamine phosphate phosphatase: CH75_17200, CH75_17690.
L-Threonine <=> 2-Oxobutanoate. L-Threonine <=> 2-Oxobutanoate + Ammonia (R00996, EC 4.3.1.19). Catalysed by threonine dehydratase: CH75_20990, CH75_21120.
(Gal)1 (GlcNAc)2 (S)1 <=> (Gal)1 (GlcNAc)1 (S)1. G13074 + H2O <=> G01391 + N-Acetyl-D-glucosamine (R07809, EC 3.2.1.52). Catalysed by hexosaminidase: CH75_08640, CH75_09905, CH75_21325.
(Gal)1 (GlcNAc)2 (S)2 <=> (Gal)1 (GlcNAc)1 (S)1. G13073 + H2O <=> G01391 + N-Acetyl-D-glucosamine 6-sulfate (R07810, EC 3.2.1.52). Catalysed by hexosaminidase: CH75_08640, CH75_09905, CH75_21325.
L-Tryptophan <=> 7-Chloro-L-tryptophan. L-Tryptophan + FADH2 + Cl- + Oxygen + H+ <=> 7-Chloro-L-tryptophan + FAD + 2 H2O (R09570, EC 1.14.19.9). Catalysed by tryptophan 7-halogenase: CH75_07495.
7,8-Dihydroneopterin 3'-triphosphate <=> 6-Pyruvoyltetrahydropterin. 7,8-Dihydroneopterin 3'-triphosphate <=> 6-Pyruvoyltetrahydropterin + Triphosphate (R04286, EC 4.2.3.12). Catalysed by 6-pyruvoyltetrahydropterin/6-carboxytetrahydropterin synthase: CH75_19330.
Ammonia <=> L-Glutamine. ATP + L-Glutamate + Ammonia <=> ADP + Orthophosphate + L-Glutamine (R00253, EC 6.3.1.2). Catalysed by glutamine synthetase: glnA (CH75_20625).
(2R)-3-Sulfolactate <=> 3-Sulfopyruvate. (2R)-3-Sulfolactate + NAD+ <=> 3-Sulfopyruvate + NADH + H+ (R07136, EC 1.1.1.37). Catalysed by malate dehydrogenase: CH75_12480.
N-Acetylornithine <=> L-Ornithine. N-Acetylornithine + H2O <=> Acetate + L-Ornithine (R00669, EC 3.5.1.16). Catalysed by acetylornithine deacetylase: CH75_03550.
L-Arginine <=> L-Ornithine + Urea. L-Arginine + H2O <=> L-Ornithine + Urea (R00551, EC 3.5.3.1). Catalysed by arginase: CH75_16655, CH75_19855.
D-Galacturonate <=> D-Tagaturonate (R01983, EC 5.3.1.12). Catalysed by glucuronate isomerase: CH75_19375.
Acetoacetate <=> (R)-3-Hydroxybutanoate. (R)-3-Hydroxybutanoate + NAD+ <=> Acetoacetate + NADH + H+ (R01361, EC 1.1.1.30). Catalysed by 3-hydroxybutyrate dehydrogenase: CH75_20765.
GTP <=> (8S)-3',8-Cyclo-7,8-dihydroguanosine 5'-triphosphate. GTP + S-Adenosyl-L-methionine + Reduced acceptor <=> (8S)-3',8-Cyclo-7,8-dihydroguanosine 5'-triphosphate + 5'-Deoxyadenosine + L-Methionine + Acceptor (R09394, EC 4.1.99.22). Catalysed by GTP 3',8-cyclase: CH75_12200.
(8S)-3',8-Cyclo-7,8-dihydroguanosine 5'-triphosphate <=> Precursor Z. (8S)-3',8-Cyclo-7,8-dihydroguanosine 5'-triphosphate + H2O <=> Precursor Z + Diphosphate (R11372, EC 4.6.1.17). Catalysed by cyclic pyranopterin monophosphate synthase: CH75_12195.
Adenylated molybdopterin <=> Molybdoenzyme molybdenum cofactor. Adenylated molybdopterin + Molybdate <=> Molybdoenzyme molybdenum cofactor + AMP + H2O (R09735, EC 2.10.1.1). Catalysed by molybdopterin molybdotransferase: CH75_12205, CH75_12230.
L-Serine <=> Pyruvate. L-Serine <=> Pyruvate + Ammonia (R00220, EC 4.3.1.17, 4.3.1.19). Catalysed by L-serine dehydratase: CH75_01380, CH75_24460; threonine dehydratase: CH75_20990, CH75_21120.
8-Amino-7-(carboxyamino)nonanoate <=> Dethiobiotin. 8-Amino-7-(carboxyamino)nonanoate + ATP <=> Dethiobiotin + ADP + Orthophosphate (R12934, EC 6.3.3.3). Catalysed by dethiobiotin synthetase: CH75_17790.
CDP-4-dehydro-6-deoxy-D-glucose <=> CDP-4-dehydro-3,6-dideoxy-D-glucose. CDP-4-dehydro-3,6-dideoxy-D-glucose + NAD+ + H2O <=> CDP-4-dehydro-6-deoxy-D-glucose + NADH + H+ (R03391, EC 1.17.1.1). Catalysed by CDP-4-dehydro-6-deoxyglucose reductase, E3: CH75_22170.
CDP-4-dehydro-6-deoxy-D-glucose <=> CDP-4-dehydro-3,6-dideoxy-D-glucose. CDP-4-dehydro-3,6-dideoxy-D-glucose + NADP+ + H2O <=> CDP-4-dehydro-6-deoxy-D-glucose + NADPH + H+ (R03392, EC 1.17.1.1). Catalysed by CDP-4-dehydro-6-deoxyglucose reductase, E3: CH75_22170.
L-Histidine <=> Hercynine. L-Histidine + 3 S-Adenosyl-L-methionine + H+ <=> Hercynine + 3 S-Adenosyl-L-homocysteine (R01169, EC 2.1.1.44). Catalysed by L-histidine Nalpha-methyltransferase: CH75_13205.
Decaprenol phosphate + UDP-N-acetyl-D-glucosamine <=> GlcNAc-pyrophosphoryldecaprenol. UDP-N-acetyl-D-glucosamine + Decaprenol phosphate <=> UMP + GlcNAc-pyrophosphoryldecaprenol (R12075, EC 2.7.8.35). Catalysed by UDP-GlcNAc:undecaprenyl-phosphate/decaprenyl-phosphate GlcNAc-1-phosphate transferase: CH75_07835.
S-Adenosyl-L-homocysteine <=> L-Homocysteine. S-Adenosyl-L-homocysteine + H2O <=> Adenosine + L-Homocysteine (R00192, EC 3.13.2.1). Catalysed by adenosylhomocysteinase: CH75_00465, CH75_23550.
1D-myo-Inositol 3-phosphate <=> myo-Inositol. 1D-myo-Inositol 3-phosphate + H2O <=> myo-Inositol + Orthophosphate (R01187, EC 3.1.3.25). Catalysed by myo-inositol-1(or 4)-monophosphatase: CH75_15490.
L-Arginine <=> Agmatine. L-Arginine <=> Agmatine + CO2 (R00566, EC 4.1.1.19). Catalysed by arginine decarboxylase: CH75_10000, CH75_10010; arginine decarboxylase: CH75_20760.
gamma-L-Glutamylputrescine <=> gamma-Glutamyl-gamma-aminobutyraldehyde. gamma-L-Glutamylputrescine + H2O + Oxygen <=> gamma-Glutamyl-gamma-aminobutyraldehyde + Ammonia + Hydrogen peroxide (R07415, EC 1.4.3.-). Catalysed by gamma-glutamylputrescine oxidase: CH75_06175.
6-Phospho-D-gluconate <=> 2-Dehydro-3-deoxy-6-phospho-D-gluconate. 6-Phospho-D-gluconate <=> 2-Dehydro-3-deoxy-6-phospho-D-gluconate + H2O (R02036, EC 4.2.1.12). Catalysed by phosphogluconate dehydratase: CH75_19750.
(S)-Malate <=> Pyruvate + CO2. (S)-Malate + NADP+ <=> Pyruvate + CO2 + NADPH + H+ (R00216, EC 1.1.1.40). Catalysed by malate dehydrogenase (oxaloacetate-decarboxylating)(NADP+): CH75_17675.
Sulfate <=> Adenylyl sulfate. ATP + Sulfate <=> Diphosphate + Adenylyl sulfate (R00529, EC 2.7.7.4). Catalysed by bifunctional enzyme CysN/CysC: CH75_01190, CH75_24270; sulfate adenylyltransferase: CH75_05585.
Adenylyl sulfate <=> 3'-Phosphoadenylyl sulfate. ATP + Adenylyl sulfate <=> ADP + 3'-Phosphoadenylyl sulfate (R00509, EC 2.7.1.25). Catalysed by bifunctional enzyme CysN/CysC: CH75_01190, CH75_24270.
Sulfite <=> Hydrogen sulfide. Hydrogen sulfide + 3 NADP+ + 3 H2O <=> Sulfite + 3 NADPH + 3 H+ (R00858, EC 1.8.1.2). Catalysed by sulfite reductase (NADPH) flavoprotein alpha-component: CH75_05570; sulfite reductase (NADPH) hemoprotein beta-component: CH75_05575.
2-Oxo-2,3-dihydrofuran-5-acetate <=> 3-Oxoadipate. 2-Oxo-2,3-dihydrofuran-5-acetate + H2O <=> 3-Oxoadipate (R02991, EC 3.1.1.24). Catalysed by 3-oxoadipate enol-lactonase: CH75_08695.
sn-Glycerol 3-phosphate <=> 1-Acyl-sn-glycerol 3-phosphate. sn-Glycerol 3-phosphate + Acyl-CoA <=> 1-Acyl-sn-glycerol 3-phosphate + CoA (R00851, EC 2.3.1.15). Catalysed by glycerol-3-phosphate O-acyltransferase: CH75_18950.
(S)-1-Pyrroline-5-carboxylate <=> L-Proline. L-Proline + NAD+ <=> (S)-1-Pyrroline-5-carboxylate + NADH + H+ (R01248, EC 1.5.1.2). Catalysed by pyrroline-5-carboxylate reductase: CH75_02095.
UDP-N-acetyl-D-galactosamine <=> UDP-N-acetyl-D-galactosaminuronic acid. UDP-N-acetyl-D-galactosamine + 2 NAD+ + H2O <=> UDP-N-acetyl-D-galactosaminuronic acid + 2 NADH + 2 H+ (R06894, EC 1.1.1.-). Catalysed by UDP-N-acetyl-D-glucosamine/UDP-N-acetyl-D-galactosamine dehydrogenase: CH75_11005.
Prephenate <=> L-Arogenate. Oxaloacetate + L-Arogenate <=> L-Aspartate + Prephenate (R01731, EC 2.6.1.57). Catalysed by aromatic-amino-acid transaminase: CH75_19045.
L-Arogenate <=> L-Phenylalanine. L-Arogenate <=> L-Phenylalanine + H2O + CO2 (R00691, EC 4.2.1.51). Catalysed by chorismate mutase / prephenate dehydratase: CH75_07295.
O-Acetyl-L-serine + Hydrogen sulfide <=> L-Cysteine. O-Acetyl-L-serine + Hydrogen sulfide <=> L-Cysteine + Acetate (R00897, EC 2.5.1.47). Catalysed by cysteine synthase: CH75_05600, CH75_11330.
Starch <=> D-Glucose 1-phosphate. Starch + Orthophosphate <=> Amylose + D-Glucose 1-phosphate (R02111, EC 2.4.1.1). Catalysed by 4-alpha-glucanotransferase: CH75_08195.
D-Glucose 1-phosphate <=> D-Glucose 6-phosphate (R08639, EC 5.4.2.2). Catalysed by phosphoglucomutase: CH75_10100; phosphomannomutase / phosphoglucomutase: CH75_01005, CH75_20820, CH75_24085.
D-Arginine <=> 5-Guanidino-2-oxopentanoate. D-Arginine + Acceptor + H2O <=> 5-Guanidino-2-oxopentanoate + Ammonia + Reduced acceptor (R11018, EC 1.4.99.6). Catalysed by D-arginine dehydrogenase: CH75_22885.

Name of this pathway: Metabolic pathways - Dyella jiangningensis
KEGG pathway dji01100
